SRR9220304.asm1 (Gibbons-Lab/2021_microbiome_course_data): Galactose metabolism
Organism: an organism or community that the file does not name
3 reactions and 2 genes.
The model file names no subsystems; reactions are grouped by the subsystem or pathway that their identifiers have in BiGG, VMH, KEGG or MetaCyc, so a group may be only a fragment of its pathway.

1. Galactose-6-phosphate isomerase (GAL6PI)
   D-Galactose 6-phosphate <-> D-Tagatose 6-phosphate  (cytosol)

2. Galactose 1 phosphate uridylyltransferase (GALT), EC 2.7.7.10, 2.7.7.64
   Alpha-D-Galactose 1-phosphate + H+ + UTP <-> Diphosphate + UDPgalactose  (cytosol)
   Genes: k141_18_100

3. Raffinose galactohydrolase (RAFGH), EC 3.2.1.22
   H2O + Raffinose -> D-Galactose + Sucrose  (cytosol)
   Genes: k141_14_7